A KEGG organism pathway
Organism: Serratia sp. B1 (Prokaryotes > Bacteria > Enterobacteria > Serratia)
Projected from a reference pathway through KEGG orthologs, so not all of it need apply to this organism.
Only part of this genome's gene assignments is listed here.

Reactions
  L-Leucine <=> 4-Methyl-2-oxopentanoate. L-Leucine + 2-Oxoglutarate <=> 4-Methyl-2-oxopentanoate + L-Glutamate (R01090, EC 2.6.1.42). Catalysed by branched-chain amino acid aminotransferase: QEP77_23870.
  Enzyme N6-(dihydrolipoyl)lysine => Enzyme N6-(lipoyl)lysine. Enzyme N6-(dihydrolipoyl)lysine + NAD+ <=> Enzyme N6-(lipoyl)lysine + NADH + H+ (R07618, EC 1.8.1.4). Catalysed by dihydrolipoyl dehydrogenase: lpdA (QEP77_01735).
  2-Methylbut-2-enoyl-CoA => (2S,3S)-3-Hydroxy-2-methylbutanoyl-CoA. (2S,3S)-3-Hydroxy-2-methylbutanoyl-CoA <=> 2-Methylbut-2-enoyl-CoA + H2O (R04204, EC 4.2.1.17). Catalysed by 3-hydroxyacyl-CoA dehydrogenase / enoyl-CoA hydratase / 3-hydroxybutyryl-CoA epimerase / enoyl-CoA isomerase: fadB (QEP77_21910).
  (2S,3S)-3-Hydroxy-2-methylbutanoyl-CoA <=> 2-Methylacetoacetyl-CoA. (2S,3S)-3-Hydroxy-2-methylbutanoyl-CoA + NAD+ <=> 2-Methylacetoacetyl-CoA + NADH + H+ (R04203, EC 1.1.1.35). Catalysed by 3-hydroxyacyl-CoA dehydrogenase / enoyl-CoA hydratase / 3-hydroxybutyryl-CoA epimerase / enoyl-CoA isomerase: fadB.
  2-Methylacetoacetyl-CoA => Propanoyl-CoA + Acetyl-CoA. Propanoyl-CoA + Acetyl-CoA <=> CoA + 2-Methylacetoacetyl-CoA (R00927, EC 2.3.1.16). Catalysed by acetyl-CoA acyltransferase: fadA (QEP77_21915).
  Acetyl-CoA <=> Acetoacetyl-CoA. 2 Acetyl-CoA <=> CoA + Acetoacetyl-CoA (R00238, EC 2.3.1.16). Catalysed by acetyl-CoA acyltransferase: fadA.
  2-Methylprop-2-enoyl-CoA => (S)-3-Hydroxyisobutyryl-CoA. 2-Methylprop-2-enoyl-CoA + H2O <=> (S)-3-Hydroxyisobutyryl-CoA (R04224, EC 4.2.1.17). Catalysed by 3-hydroxyacyl-CoA dehydrogenase / enoyl-CoA hydratase / 3-hydroxybutyryl-CoA epimerase / enoyl-CoA isomerase: fadB.
  3-Methylcrotonyl-CoA <=> 3-Hydroxyisovaleryl-CoA. 3-Hydroxyisovaleryl-CoA <=> 3-Methylcrotonyl-CoA + H2O (R04137, EC 4.2.1.17). Catalysed by 3-hydroxyacyl-CoA dehydrogenase / enoyl-CoA hydratase / 3-hydroxybutyryl-CoA epimerase / enoyl-CoA isomerase: fadB.
  L-Valine <=> 3-Methyl-2-oxobutanoic acid. L-Valine + 2-Oxoglutarate <=> 3-Methyl-2-oxobutanoic acid + L-Glutamate (R01214, EC 2.6.1.42). Catalysed by branched-chain amino acid aminotransferase: QEP77_23870.
  L-Isoleucine <=> (S)-3-Methyl-2-oxopentanoic acid. L-Isoleucine + 2-Oxoglutarate <=> (S)-3-Methyl-2-oxopentanoic acid + L-Glutamate (R02199, EC 2.6.1.42). Catalysed by branched-chain amino acid aminotransferase: QEP77_23870.

This pathway is Valine, leucine and isoleucine degradation - Serratia sp. B1.
KEGG pathway serb00280
Class: Metabolism > Amino acid metabolism
